KBase model GCF_000725405.1: beta-Alanine metabolism
Organism: Dermacoccus nishinomiyaensis
5 reactions and 9 genes.
The model file names no subsystems; reactions are grouped by the subsystem or pathway that their identifiers have in BiGG, VMH, KEGG or MetaCyc, so a group may be only a fragment of its pathway.

reaction | equation | compartment | EC | gene rule | PMID
3-Oxopropanoate:NAD+ oxidoreductase (decarboxylating, CoA-acetylating) | NAD + CoA + 3-Oxopropanoate <-> NADH + CO2 + Acetyl-CoA | cytosol | 1.2.1.18, 1.2.1.27 | HX89_RS01125 | -
3-Hydroxypropionyl-CoA hydro-lyase | 3-Hydroxypropanoyl-CoA <-> H2O + Acrylyl-CoA | cytosol | 4.2.1.116, 4.2.1.17 | HX89_RS04190 and HX89_RS04805 and HX89_RS06270 and HX89_RS13060 | -
L-aspartate 1-carboxy-lyase (beta-alanine-forming) | L-Aspartate + H+ -> CO2 + beta-Alanine | cytosol | 4.1.1.11, 4.1.1.15 | HX89_RS04090 | -
3-aminopropanal:NAD+ oxidoreductase | NADH + 2 H+ + beta-Alanine <-> H2O + NAD + 3-Aminopropanal | cytosol | 1.2.1.-, 1.2.1.19, 1.2.1.3 | HX89_RS01470 and HX89_RS10595 | -
(R)-Pantoate:beta-alanine ligase (AMP-forming) | ATP + beta-Alanine + Pantoate -> PPi + AMP + 2 H+ + PAN | cytosol | 6.3.2.1 | HX89_RS12120 | -